One subsystem of EMBL GEMs Agrobacterium fabrum str C58, a genome-scale metabolic model of Agrobacterium fabrum str C58: 3 reactions and 3 genes.
The model file names no subsystems; reactions are grouped by the subsystem or pathway that their identifiers have in BiGG, VMH, KEGG or MetaCyc, so a group may be only a fragment of its pathway.

1. Ribitol transport in via proton symporter
   H+ [extracellular space] + Ribitol [extracellular space] -> H+ [cytosol] + Ribitol [cytosol]

2. Ribitol dehydrogenase, EC 1.1.1.56
   NAD+ + Ribitol <-> H+ + NADH + D-Ribulose  (cytosol)
   Genes: NP_356331.1

3. RBK Dr, EC 2.7.1.16, 2.7.1.47
   ATP + D-Ribulose -> ADP + H+ + D-Ribulose 5-phosphate  (cytosol)
   Genes: NP_356202.1 or NP_356330.1

Genes: NP_356202.1, NP_356330.1, NP_356331.1

Subsystem: Pentose and glucuronate interconversions